Phosphatidylcholine Biosynthesis PC(15:0/20:2(11Z,14Z)) (SMP0014288, PW015159)

Organism: Homo sapiens
Category: Metabolite Pathway / Metabolic

Description:
Phosphatidylcholines (PC) are a class of phospholipids that incorporate a phosphocholine headgroup into a diacylglycerol backbone. They are the most abundant phospholipid in eukaryotic cell membranes and has both structural and signalling roles. In eukaryotes, there exist two phosphatidylcholine biosynthesis pathways: the Kennedy pathway and the methylation pathway. The Kennedy pathway begins with the direct phosphorylation of free choline into phosphocholine followed by conversion into CDP-choline and subsequently phosphatidylcholine. It is the major synthesis route in animals. The methylation pathway involves the 3 successive methylations of phosphatidylethanolamine to form phosphatidylcholine. The first reaction of the Kennedy pathway involves the cytosol-localized enzyme choline/ethanolamine kinase catalyzing the conversion of choline into phosphocholine. Second, choline-phosphate cytidylyltransferase, localized to the endoplasmic reticulum membrane, catalyzes the conversion of phosphocholine to CDP-choline. Last, choline/ethanolaminephosphotransferase catalyzes phosphatidylcholine biosynthesis from CDP-choline. It requires either magnesium or manganese ions as cofactors. A parallel Kennedy pathway forms phosphatidylethanolamine from ethanolamine - the only difference being a different enzyme, ethanolamine-phosphate cytidylyltransferase, catalyzing the second step. Phosphatidylethanolamine is also synthesized from phosphatidylserine in the mitochondrial membrane by phosphatidylserine decarboxylase. Phosphatidylethanolamine funnels into the methylation pathway in which phosphatidylethanolamine N-methyltransferase (PEMT) then catalyzes three sequential N-methylation steps to convert phosphatidylethanolamine to phosphatidylcholine. PEMT uses S-adenosyl-L-methionine as a methyl donor.

Reactions:
1. PS(15:0/20:2(11Z,14Z)) => Carbon dioxide + PE(15:0/20:2(11Z,14Z)); enzyme: Phosphatidylserine decarboxylase proenzyme (PISD)
2. PE(15:0/20:2(11Z,14Z)) + S-Adenosylmethionine => S-Adenosylhomocysteine + PE-NMe(15:0/20:2(11Z,14Z)); enzyme: Phosphatidylethanolamine N-methyltransferase (PEMT)
3. PE-NMe(15:0/20:2(11Z,14Z)) + S-Adenosylmethionine => S-Adenosylhomocysteine + PE-NMe2(15:0/20:2(11Z,14Z)); enzyme: Phosphatidylethanolamine N-methyltransferase (PEMT); EC 2.1.1.71
4. PE-NMe2(15:0/20:2(11Z,14Z)) + S-Adenosylmethionine => S-Adenosylhomocysteine + PC(15:0/20:2(11Z,14Z)); enzyme: Phosphatidylethanolamine N-methyltransferase (PEMT); EC 2.1.1.71
5. Ethanolamine + Adenosine triphosphate => Adenosine diphosphate + Hydrogen Ion + O-Phosphoethanolamine; enzyme: Choline kinase alpha (CHKA); EC 2.7.1.82
6. Cytidine triphosphate + O-Phosphoethanolamine => CDP-Ethanolamine + Pyrophosphate; enzyme: Ethanolamine-phosphate cytidylyltransferase (PCYT2); EC 2.7.7.14
7. CDP-Ethanolamine + DG(15:0/20:2(11Z,14Z)/0:0) => Cytidine monophosphate + PE(15:0/20:2(11Z,14Z)); enzyme: Choline/ethanolaminephosphotransferase 1 (CEPT1)
8. Choline + Adenosine triphosphate => Adenosine diphosphate + Phosphorylcholine; enzyme: Choline kinase alpha (CHKA)
9. Cytidine triphosphate + Phosphorylcholine => CDP-Choline + Pyrophosphate; enzyme: Choline-phosphate cytidylyltransferase A (PCYT1A); EC 2.7.7.15
10. DG(15:0/20:2(11Z,14Z)/0:0) + CDP-Choline => Cytidine monophosphate + Hydrogen Ion + PC(15:0/20:2(11Z,14Z)); enzyme: Choline/ethanolaminephosphotransferase 1 (CEPT1)

Proteins:
Phosphatidylethanolamine N-methyltransferase (PEMT, Q9UBM1); Phosphatidylserine decarboxylase proenzyme (PISD, Q9UG56); Ethanolamine-phosphate cytidylyltransferase (PCYT2, Q99447); Choline/ethanolaminephosphotransferase 1 (CEPT1, Q9Y6K0); Choline kinase alpha (CHKA, P35790); Choline-phosphate cytidylyltransferase A (PCYT1A, P49585)

Metabolites:
Adenosine diphosphate; Adenosine triphosphate; CDP-Choline; CDP-Ethanolamine; Carbon dioxide; Choline; Cytidine monophosphate; Cytidine triphosphate; DG(15:0/20:2(11Z,14Z)/0:0); Ethanolamine; Hydrogen Ion; O-Phosphoethanolamine; PC(15:0/20:2(11Z,14Z)); PE(15:0/20:2(11Z,14Z)); PE-NMe(15:0/20:2(11Z,14Z)); PE-NMe2(15:0/20:2(11Z,14Z)); PS(15:0/20:2(11Z,14Z)); Phosphorylcholine; Pyrophosphate; S-Adenosylhomocysteine; S-Adenosylmethionine

References:
PMID 19915674, PMID 22791820, PMID 10893425, PMID 24387990, PMID 24387991, PMID 7918629, PMID 9083101, PMID 14702039